# Ubiquinone and other terpenoid-quinone biosynthesis - Streptococcus suis GZ1 (serotype 2)
KEGG pathway ssw00130
Organism: Streptococcus suis GZ1 (serotype 2) (Prokaryotes > Bacteria > Bacilli > Streptococcus)
Derived from the reference map by orthology, which does not show that the pathway is active here.
Class: Metabolism > Metabolism of cofactors and vitamins

Ubiquinone (UQ), also called coenzyme Q, and plastoquinone (PQ) are electron carriers in oxidative phosphorylation and photosynthesis, respectively. The quinoid nucleus of ubiquinone is derived from the shikimate pathway; 4-hydroxybenzoate is directly formed from chorismate in bacteria, while it can be formed from either chorismate or tyrosine in yeast. The following biosynthesis of terpenoid moiety involves reactions of prenylation, decarboxylation, and three hydroxylations alternating with three methylations. The order of these reactions are somewhat different between bacteria and yeast. Phylloquinone (vitamin K1), menaquinone (vitamin K2), and tocopherol (vitamin E) are fat-soluble vitamins. Phylloquinone is a compound present in all photosynthetic plants serving as a cofactor for photosystem I-mediated electron transport. Menaquinone is an obligatory component of the electron-transfer pathway in bacteria.

Reactions:
  1,4-Dihydroxy-2-naphthoate + all-trans-Polyprenyl diphosphate => Demethylmenaquinol. all-trans-Polyprenyl diphosphate + 1,4-Dihydroxy-2-naphthoate <=> Demethylmenaquinol + Diphosphate + CO2 (R10757, EC 2.5.1.74). Catalysed by 1,4-dihydroxy-2-naphthoate polyprenyltransferase: SSGZ1_1579.
  Phylloquinone => Phylloquinol. Phylloquinone + NADH + H+ <=> Phylloquinol + NAD+ (R03816, EC 1.6.5.2). Catalysed by NAD(P)H dehydrogenase (quinone): SSGZ1_1452.
  Menaquinone => Menaquinol. Menaquinone + H+ + NADH <=> Menaquinol + NAD+ (R02964, EC 1.6.5.2). Catalysed by NAD(P)H dehydrogenase (quinone): SSGZ1_1452.

Compounds on the reference map, across all species:
L-Tyrosine; 4-Hydroxybenzoate; p-Coumaroyl-CoA; Chorismate; Geranyl diphosphate; Geranylgeranyl diphosphate; Ubiquinol; Ubiquinone; trans-Cinnamate; Homogentisate; 4-Coumarate; Menaquinone; Isochorismate; 3-(4-Hydroxyphenyl)pyruvate; Phylloquinone; alpha-Tocopherol; gamma-Tocopherol; 2-Succinylbenzoate; 4-Hydroxybenzoyl-CoA; 2-Succinylbenzoyl-CoA; Phylloquinol; 1,4-Dihydroxy-2-naphthoate; (R)-3-(4-Hydroxyphenyl)lactate; 4-(beta-D-Glucosyloxy)benzoate; all-trans-Nonaprenyl diphosphate; Phytyl diphosphate; 2-Polyprenylphenol; (1R,6R)-6-Hydroxy-2-succinylcyclohexa-2,4-diene-1-carboxylate; Menaquinol; all-trans-Polyprenyl diphosphate; 4-Hydroxy-3-polyprenylbenzoate; Vitamin K1 epoxide; Spirodilactone; Geranylhydroquinone; 2-Phytyl-1,4-naphthoquinone; delta-Tocopherol; beta-Tocopherol; alpha-Tocotrienol; beta-Tocotrienol; gamma-Tocotrienol; delta-Tocotrienol; 1,4-Dihydroxy-2-naphthoyl-CoA; 2-Methyl-6-phytylquinol; 2,3-Dimethyl-5-phytylquinol; 2-Succinyl-5-enolpyruvyl-6-hydroxy-3-cyclohexene-1-carboxylate; Plastoquinol-9; Futalosine; Dehypoxanthine futalosine; Cyclic dehypoxanthine futalosine; 1,4-Dihydroxy-6-naphthoate; Shikonin; 2-Polyprenyl-6-hydroxyphenol; 2-Polyprenyl-6-methoxyphenol; 3,4-Dihydroxy-5-polyprenylbenzoate; 3-Methoxy-4-hydroxy-5-polyprenylbenzoate; 2-Polyprenyl-3-methyl-6-methoxy-1,4-benzoquinone; 2-Polyprenyl-3-methyl-5-hydroxy-6-methoxy-1,4-benzoquinone; 2-Methyl-6-solanyl-1,4-benzoquinol; Geranyl-hydroxybenzoate; 3''-Hydroxy-geranylhydroquinone; Deoxyshikonin; Dihydroechinofuran; Dihydroshikonofuran; Demethylmenaquinol; 2-Methoxy-6-all-trans-polyprenyl-1,4-benzoquinol; 5-Methoxy-2-methyl-3-(all-trans-polyprenyl)benzene-1,4-diol; 2,3-Epoxymenaquinone; 6-Geranylgeranyl-2-methylbenzene-1,4-diol; 6-Geranylgeranyl-2,3-dimethylbenzene-1,4-diol; 3-[(1-Carboxyvinyl)oxy]benzoate; 6-Amino-6-deoxyfutalosine; Demethylphylloquinol; 3-Demethylubiquinol; 2-Carboxy-1,4-naphthoquinone

Related pathways:
  Oxidative phosphorylation; Phenylalanine, tyrosine and tryptophan biosynthesis; Terpenoid backbone biosynthesis
